One subsystem of AGORA 1.03 Ruminococcus sp. 5_1_39BFAA, a genome-scale metabolic model of Ruminococcus sp. 5_1_39BFAA: 22 reactions and 17 genes.

reaction | equation | compartment | EC | gene rule | PMID
dihydroxy-acid dehydratase (2,3-dihydroxy-3-methylbutanoate) | (R)-2,3-Dihydroxy-3-methylbutanoate => 3-methyl-2-oxobutanoate + H2O | cytosol | 4.2.1.9 | 457412.4.peg.1586 or 457412.4.peg.254 | -
3-methyl-2-oxobutanoate synthase | 3-Carboxy-3-hydroxy-4-methylpentanoate + CoA + H+ <=> 3-methyl-2-oxobutanoate + Acetyl-CoA + H2O | cytosol | - | 457412.4.peg.59 | -
Valine Transaminase | 2-Oxoglutarate + L-valine <=> 3-methyl-2-oxobutanoate + L-glutamate(1-) | cytosol | 2.6.1.42, 2.6.1.6 | 457412.4.peg.1707 | -
Isoleucine Transaminase | 2-Oxoglutarate + L-isoleucine <=> 3-methyl-2-oxopentanoate + L-glutamate(1-) | cytosol | 2.6.1.42 | 457412.4.peg.1707 | -
Leucine Transaminase | 2-Oxoglutarate + L-leucine <=> 4-methyl-2-oxopentanoate + L-glutamate(1-) | cytosol | 2.6.1.42, 2.6.1.6, 2.6.1.67 | 457412.4.peg.1707 | -
3-isopropylmalate dehydrogenase (EC 1.1.1.85) | 3-Carboxy-2-hydroxy-4-methylpentanoate + NAD+ <=> 3-Carboxy-4-methyl-2-oxopentanoate + H+ + NADH | cytosol | - | 457412.4.peg.255 | -
2-Oxo-4-methyl-3-carboxypentanoate decarboxylation | 3-Carboxy-4-methyl-2-oxopentanoate + H+ => 4-methyl-2-oxopentanoate + CO2 | cytosol | 1.1.1.85 | - | -
3-isopropylmalate dehydratase | 3-Carboxy-2-hydroxy-4-methylpentanoate <=> 2-Isopropylmaleate + H2O | cytosol | 4.2.1.33 | (457412.4.peg.3434 and 457412.4.peg.3435) or (457412.4.peg.3436 and 457412.4.peg.3437) | -
2-isopropylmalate hydratase | 2-Isopropylmaleate + H2O <=> 3-Carboxy-3-hydroxy-4-methylpentanoate | cytosol | 4.2.1.33 | 457412.4.peg.3434 and 457412.4.peg.3435 and 457412.4.peg.3436 and 457412.4.peg.3437 | -
ketol-acid reductoisomerase (2,3-dihydroxy-3-methylbutanoate) | (R)-2,3-Dihydroxy-3-methylbutanoate + NADP+ <=> (S)-2-Acetolactate + H+ + NADPH | cytosol | 1.1.1.383, 1.1.1.86 | 457412.4.peg.1247 | -
2-Acetolactate pyruvate-lyase (carboxylating) | (S)-2-Acetolactate + Thiamine diphosphate <=> Hydroxy ethyl Thiamin diphosphate + pyruvate | cytosol | 2.2.1.6 | (457412.4.peg.2519 and 457412.4.peg.2520) or ((457412.4.peg.1248 or 457412.4.peg.2524) and 457412.4.peg.253) | -
(S)-2-Aceto-2-hydroxybutanoate pyruvate-lyase (carboxylating) | 2-Oxobutanoate + Hydroxy ethyl Thiamin diphosphate <=> (S)-2-Aceto-2-hydroxybutanoate + Thiamine diphosphate | cytosol | - | (457412.4.peg.2519 and 457412.4.peg.2520) or ((457412.4.peg.1248 or 457412.4.peg.2524) and 457412.4.peg.253) | -
(S)-2-Aceto-2-hydroxybutanoate isomerase | (S)-2-Aceto-2-hydroxybutanoate <=> (R)-3-Hydroxy-3-methyl-2-oxopentanoate | cytosol | - | 457412.4.peg.1247 | -
(R)-2,3-Dihydroxy-3-methylpentanoate:NADP+ oxidoreductase | (R)-2,3-Dihydroxy-3-methylpentanoate + NADP+ <=> (R)-3-Hydroxy-3-methyl-2-oxopentanoate + H+ + NADPH | cytosol | - | 457412.4.peg.1247 | -
ketol-acid reductoisomerase (2-Acetolactate) | (S)-2-Aceto-2-hydroxybutanoate + H+ + NADPH <=> (R)-2,3-Dihydroxy-3-methylpentanoate + NADP+ | cytosol | 1.1.1.86 | 457412.4.peg.1247 | -
Dihydroxy-acid dehydratase (2,3-dihydroxy-3-methylpentanoate) | (R)-2,3-Dihydroxy-3-methylpentanoate => 3-methyl-2-oxopentanoate + H2O | cytosol | 4.2.1.9 | 457412.4.peg.1586 or 457412.4.peg.254 | -
pyruvatethiamin diphosphate acetaldehydetransferase | H+ + pyruvate + Thiamine diphosphate => CO2 + Hydroxy ethyl Thiamin diphosphate | cytosol | - | (457412.4.peg.2519 and 457412.4.peg.2520) or ((457412.4.peg.1248 or 457412.4.peg.2524) and 457412.4.peg.253) | -
Lipoamide synthase | S-Acetyldihydrolipoamide + Thiamine diphosphate => Hydroxy ethyl Thiamin diphosphate + lipoamide | cytosol | - | - | -
(S)-2-Acetolactate isomerase | (S)-2-Acetolactate <=> 2-Oxo-3-hydroxyisovalerate | cytosol | - | 457412.4.peg.1247 | -
ketol-acid reductoisomerase (2,3-dihydroxy-3-methylbutanoate) | (R)-2,3-Dihydroxy-3-methylbutanoate + NADP+ <=> 2-Oxo-3-hydroxyisovalerate + H+ + NADPH | cytosol | - | 457412.4.peg.1247 | -
Methylmalonyl Coenzyme A Decarboxylase | H+ + (S)-methylmalonyl-CoA(5-) => CO2 + Propanoyl-CoA | cytosol | 4.1.1.41, 4.1.1.9 | 457412.4.peg.980 | -
methylmalonate-semialdehyde dehydrogenase (propanol) | CoA + NAD+ + Propanal => H+ + NADH + Propanoyl-CoA | cytosol | 1.2.1.87 | 457412.4.peg.1863 | -

Subsystem: Valine, leucine, and isoleucine metabolism